Cardiolipin Biosynthesis CL(i-12:0/a-15:0/i-17:0/22:0) (SMP0363008)

Organism: Homo sapiens
Category: Metabolite Pathway / Metabolic

Description:
Cardiolipin (CL) is an important component of the inner mitochondrial membrane where it constitutes about 20% of the total lipid composition. It is essential for the optimal function of numerous enzymes that are involved in mitochondrial energy metabolism (Wikipedia). Cardiolipin biosynthesis occurs mainly in the mitochondria, but there also exists an alternative synthesis route for CDP-diacylglycerol that takes place in the endoplasmic reticulum. This second route may supplement this pathway. All membrane-localized enzymes are coloured dark green in the image. First, dihydroxyacetone phosphate (or glycerone phosphate) from glycolysis is used by the cytosolic enzyme glycerol-3-phosphate dehydrogenase [NAD(+)] to synthesize sn-glycerol 3-phosphate. Second, the mitochondrial outer membrane enzyme glycerol-3-phosphate acyltransferase esterifies an acyl-group to the sn-1 position of sn-glycerol 3-phosphate to form 1-acyl-sn-glycerol 3-phosphate (lysophosphatidic acid or LPA). Third, the enzyme 1-acyl-sn-glycerol-3-phosphate acyltransferase converts LPA into phosphatidic acid (PA or 1,2-diacyl-sn-glycerol 3-phosphate) by esterifying an acyl-group to the sn-2 position of the glycerol backbone. PA is then transferred to the inner mitochondrial membrane to continue cardiolipin synthesis. Fourth, magnesium-dependent phosphatidate cytidylyltransferase catalyzes the conversion of PA into CDP-diacylglycerol. Fifth, CDP-diacylglycerol--glycerol-3-phosphate 3-phosphatidyltransferase synthesizes phosphatidylglycerophosphate (PGP). Sixth, phosphatidylglycerophosphatase and protein-tyrosine phosphatase dephosphorylates PGP to form phosphatidylglycerol (PG). Last, cardiolipin synthase catalyzes the synthesis of cardiolipin by transferring a phosphatidyl group from a second CDP-diacylglycerol to PG. It requires a divalent metal cation cofactor.

Reactions among these elements:
1. Dihydroxyacetone phosphate + NADH => Glycerol 3-phosphate + NAD; catalyst: Glycerol-3-phosphate dehydrogenase [NAD(+)], cytoplasmic (GPD1)
2. Isododecanoyl-CoA + Glycerol 3-phosphate => Coenzyme A + LysoPA(i-12:0/0:0); catalyst: Glycerol-3-phosphate acyltransferase (GPAM)
3. LysoPA(i-12:0/0:0) + Anteisopentadecanoyl-CoA => PA(i-12:0/a-15:0) + Coenzyme A; catalyst: 1-Acyl-sn-glycerol-3-phosphate acyltransferase epsilon (AGPAT5)
4. Cytidine triphosphate + PA(i-12:0/a-15:0) => Pyrophosphate + CDP-DG(i-12:0/a-15:0); catalyst: Phosphatidate cytidylyltransferase 2 (CDS2)
5. CDP-DG(i-12:0/a-15:0) + Glycerol 3-phosphate => PGP(i-12:0/a-15:0) + Cytidine monophosphate; catalyst: CDP-diacylglycerol--glycerol-3-phosphate 3-phosphatidyltransferase, mitochondrial (PGS1)

Proteins:
Glycerol-3-phosphate dehydrogenase [NAD(+)], cytoplasmic (GPD1, P21695); 1-Acyl-sn-glycerol-3-phosphate acyltransferase epsilon (AGPAT5, Q9NUQ2); Phosphatidate cytidylyltransferase 2 (CDS2, O95674); CDP-diacylglycerol--glycerol-3-phosphate 3-phosphatidyltransferase, mitochondrial (PGS1, Q32NB8); Phosphatidylglycerophosphatase and protein-tyrosine phosphatase 1 (PTPMT1, Q8WUK0); Cardiolipin synthase (CRLS1, Q9UJA2); Glycerol-3-phosphate acyltransferase

Genes in the diagram:
GPAM

Metabolites:
Anteisopentadecanoyl-CoA; CDP-DG(i-12:0/a-15:0); Coenzyme A; Cytidine monophosphate; Cytidine triphosphate; Dihydroxyacetone phosphate; Glycerol 3-phosphate; Hydrogen Ion; Isododecanoyl-CoA; LysoPA(i-12:0/0:0); NAD; NADH; PA(i-12:0/a-15:0); PG(16:0/16:0); PGP(i-12:0/a-15:0); Phosphate; Pyrophosphate; Water

References:
PMID 16678169, PMID 21173190, PMID 22409430, PMID 18238778, PMID 24549054, PMID 7772607, PMID 14702039, PMID 17974005